TCA Cycle (SMP0516494)

Organism: Bacteroides graminisolvens DSM 19988 = JCM 15093
Category: Metabolite Pathway / Metabolic
Propagated by homology from SMP0000802

Description
The citric acid cycle (also named tricarboxylic acid (TCA) cycle or the Krebs cycle), is a collection of 9 enzyme-catalyzed chemical reactions that occur in all living cells undergoing aerobic respiration. The citric acid cycle itself was officially identified in 1937 by Hans Adolf Krebs, who received the Nobel Prize for this discovery in 1953. In eukaryotes, the citric acid cycle occurs in the mitochondria. In prokaryotes, the TCA cycle occurs in the cytoplasm. The TCA cycle starts with acetyl-CoA, which is the “fuel†for the entire cycle. This important molecule comes from the breakdown of glycogen (a stored form of glucose), fats, and many amino acids. At beginning, acetyl-CoA first transfers its 2-carbon acetyl group to the 4-carbon acceptor compound called oxaloacetate to form the 6-carbon compound (citrate) for which the cycle is named. The resulting citrate will have numbers of chemical transformations, whereby it loses one carboxyl group (leading to the 5-carbon compound called alpha-ketoglutarate) and then a second carboxyl group (leading to the 4-carbon compound called succinate). Succinate molecule is further oxidized to fumarate, then malate and finally oxaloacetate. The regeneration of the 4-carbon oxaloacetate, allows the TCA cycle to continue. Oxidation step generates energy that is transferring energy-rich electrons for NAD+ to form NADH in TCA cycle. Each acetyl group will generate 3 NADH in TCA cycle.